One subsystem of AGORA2 Streptococcus sanguinis SK340, a genome-scale metabolic model of Streptococcus sanguinis SK340, version 2.01: 13 reactions and 18 genes.

- L-aspartate + ATP → 4-Phospho-L-aspartate + ADP in the cytosol. aspartate kinase, irreversible, encoded by 888814.4.1912.peg.
- L-Aspartate 4-semialdehyde + Nicotinamide adenine dinucleotide phosphate + hydrogenphosphate ⇌ 4-Phospho-L-aspartate + proton + Nicotinamide adenine dinucleotide phosphate - reduced in the cytosol. aspartate-semialdehyde dehydrogenase (EC 1.2.1.11), encoded by 888814.4.1189_2.peg.
- Choline + Nicotinamide adenine dinucleotide → betaine aldehyde + proton + Nicotinamide adenine dinucleotide - reduced in the cytosol. choline dehydrogenase (EC 1.1.1.-, 1.1.1.1), encoded by HMPREF9387_RS02450 or HMPREF9387_RS04280 or WP_002896393.1 or HMPREF9387_RS00300 or HMPREF9387_RS09105.
- S-Aminomethyldihydrolipoylprotein + 5,6,7,8-Tetrahydrofolate → Dihydrolipolprotein + 5,10-Methylenetetrahydrofolate + Ammonium in the cytosol. glycine cleavage complex (EC 2.1.2.10), encoded by HMPREF9387_RS00150 or WP_002916803.1.
- L-serine + 5,6,7,8-Tetrahydrofolate ⇌ Glycine + Water + 5,10-Methylenetetrahydrofolate in the cytosol. Glycine Hydroxymethyltransferase, Reversible (EC 2.1.2.1), encoded by 888814.4.1228.peg.
- L-homoserine + Nicotinamide adenine dinucleotide ⇌ L-Aspartate 4-semialdehyde + proton + Nicotinamide adenine dinucleotide - reduced in the cytosol. homoserine dehydrogenase (NADH) (EC 1.1.1.3), encoded by 888814.4.1333.peg.
- L-homoserine + Nicotinamide adenine dinucleotide phosphate ⇌ L-Aspartate 4-semialdehyde + proton + Nicotinamide adenine dinucleotide phosphate - reduced in the cytosol. homoserine dehydrogenase (NADPH) (EC 1.1.1.3), encoded by 888814.4.1333.peg.
- ATP + L-homoserine → ADP + proton + O-phosphonato-L-homoserine(2-) in the cytosol. homoserine kinase (EC 2.7.1.39), encoded by 888814.4.1332_6.peg.
- Water + O-phosphonato-L-homoserine(2-) → hydrogenphosphate + L-threonine in the cytosol. Threonine Synthase (EC 4.2.3.1), encoded by 888814.4.2238.peg.
- L-threonine → 2-Oxobutanoate + Ammonium in the cytosol. L-Threonine Deaminase (EC 4.3.1.19), encoded by 888814.4.1934_1.peg.
- 3-Phospho-D-glycerate + Nicotinamide adenine dinucleotide ⇌ 3-phosphonatooxypyruvate(3-) + proton + Nicotinamide adenine dinucleotide - reduced in the cytosol. 3-Phospho-D-glycerateNAD+ 2-oxidoreductase (EC 1.1.1.95), encoded by 888814.4.674.peg.
- 3-phosphonatooxypyruvate(3-) + L-glutamate → 2-Oxoglutarate + O-Phospho-L-serine in the cytosol. Phosphoserine Transaminase (EC 2.6.1.52), encoded by 888814.4.673_2.peg.
- Water + O-Phospho-L-serine → hydrogenphosphate + L-serine in the cytosol. Phosphoserine Phosphatase (L-Serine) (EC 3.1.3.3), encoded by 888814.4.1482_4.peg or 888814.4.1839_4.peg.

Genes: 888814.4.1189_2.peg, 888814.4.1912.peg, HMPREF9387_RS02450, HMPREF9387_RS04280, WP_002896393.1, HMPREF9387_RS00300, HMPREF9387_RS09105, HMPREF9387_RS00150, WP_002916803.1, 888814.4.1228.peg, 888814.4.1333.peg, 888814.4.1332_6.peg, 888814.4.674.peg, 888814.4.673_2.peg, 888814.4.1482_4.peg, 888814.4.1839_4.peg, 888814.4.1934_1.peg, 888814.4.2238.peg

Subsystem: Glycine, serine, alanine, and threonine metabolism